Brevundimonas-naejangsanensis (paromita98/RECONSTRUCTION-OF-GENOME-SCALE-METABOLIC-MODEL): starch degradation I
Organism: Brevundimonas naejangsanensis
13 reactions and 1 gene.

1. sucrose glucohydrolase (rxn00575_c0), EC 3.2.1.20
   H2O + Sucrose → D-Glucose + D-Fructose  (cytosol)
   Genes: NZ_CP032707_1_1658347_1656833
   KEGG R00801, R06087; MetaNetX MNXR104638

2. Maltodextrin glucosidase (maltotriose) (rxn05746_c0), EC 3.2.1.20
   H2O + Amylotriose → D-Glucose + Maltose  (cytosol)
   Genes: NZ_CP032707_1_1658347_1656833
   MetaNetX MNXR101619

3. maltose glucohydrolase (rxn00022_c0), EC 3.2.1.20
   H2O + Maltose → 2 D-Glucose  (cytosol)
   Genes: NZ_CP032707_1_1658347_1656833
   KEGG R00028; MetaNetX MNXR101350

4. Maltodextrin glucosidase (dextrin) (rxn09989_c0), EC 3.2.1.20
   5 H2O + Dextrin → 6 D-Glucose  (cytosol)
   Genes: NZ_CP032707_1_1658347_1656833

5. maltose glucohydrolase (rxn15010_c0), EC 3.2.1.20
   H2O + alpha-Maltose → 2 ALPHA-D-GLUCOSE  (cytosol)
   Genes: NZ_CP032707_1_1658347_1656833

6. maltose glucohydrolase (rxn15011_c0), EC 3.2.1.20
   H2O + beta-Maltose → 2 ALPHA-D-GLUCOSE  (cytosol)
   Genes: NZ_CP032707_1_1658347_1656833

7. sucrose glucohydrolase (rxn15067_c0), EC 3.2.1.20
   H2O + Sucrose → D-Fructose + beta-D-Glucose  (cytosol)
   Genes: NZ_CP032707_1_1658347_1656833

8. sucrose glucohydrolase (rxn15068_c0), EC 3.2.1.20
   H2O + Sucrose → D-Fructose + ALPHA-D-GLUCOSE  (cytosol)
   Genes: NZ_CP032707_1_1658347_1656833

9. maltodextrin glucosidase (rxn90024_c0), EC 3.2.1.20
   3 H2O + Maltodextrin → 4 D-Glucose  (cytosol)
   Genes: NZ_CP032707_1_1658347_1656833

10. alpha or beta glcosidase (acting on maltotridecaose) (rxn90034_c0), EC 3.2.1.1
   Maltotridecaose-e0 + 6 H2O → D-Glucose + 6 Maltose  (extracellular space)
   Genes: NZ_CP032707_1_1658347_1656833

11. alpha or beta glcosidase (acting on maltooctaose) (rxn90035_c0), EC 3.2.1.1
   3 H2O + Maltooctaose-e0 → 4 Maltose  (extracellular space)
   Genes: NZ_CP032707_1_1658347_1656833

12. alpha or beta glcosidase (acting on maltohexose) (rxn90036_c0), EC 3.2.1.1
   2 H2O + Maltohexaose-e0 → 3 Maltose  (extracellular space)
   Genes: NZ_CP032707_1_1658347_1656833

13. alpha or beta glcosidase (acting on maltoundecaose) (rxn90037_c0), EC 3.2.1.1
   5 H2O + Maltoundecaose-e0 → D-Glucose + 5 Maltose  (extracellular space)
   Genes: NZ_CP032707_1_1658347_1656833